One subsystem of EMBL GEMs Prevotella dentasini JCM 15908, a genome-scale metabolic model of Prevotella dentasini JCM 15908: 115 reactions and 19 genes.
The model file names no subsystems; reactions are grouped by the subsystem or pathway that their identifiers have in BiGG, VMH, KEGG or MetaCyc, so a group may be only a fragment of its pathway.

reaction | equation | compartment | EC | gene rule | PMID
3-oxoacyl-[acyl-carrier-protein] reductase (n-C4:0) | Acetoacetyl-ACP + H+ + NADPH ⇌ (3R)-3-Hydroxyacyl-[acyl-carrier protein] + NADP+ | cytosol | 1.1.1.100 | WP_025001983.1 or WP_025002640.1 or WP_025002665.1 or WP_025003219.1 | -
3-hydroxyacyl-[acyl-carrier-protein] dehydratase (n-C4:0) | (3R)-3-Hydroxyacyl-[acyl-carrier protein] → But-2-enoyl-[acyl-carrier protein] + H2O | cytosol | 4.2.1.58 | - | -
Enoyl-[acyl-carrier-protein] reductase (NADH) (n-C4:0) | But-2-enoyl-[acyl-carrier protein] + H+ + NADH → Butyryl-ACP (n-C4:0ACP) + NAD+ | cytosol | 2.3.1.- | WP_025003283.1 | -
3-oxoacyl-[acyl-carrier-protein] synthase (n-C6:0) | Butyryl-ACP (n-C4:0ACP) + H+ + Malonyl-[acyl-carrier protein] → 3-Oxohexanoyl-[acyl-carrier protein] + Acyl carrier protein + CO2 | cytosol | 2.3.1.86 | WP_025001858.1 | -
3-oxoacyl-[acyl-carrier-protein] reductase (n-C6:0) | 3-Oxohexanoyl-[acyl-carrier protein] + H+ + NADPH ⇌ (R)-3-Hydroxyhexanoyl-[acyl-carrier protein] + NADP+ | cytosol | 2.3.1.86 | WP_025001983.1 or WP_025002640.1 or WP_025002665.1 or WP_025003219.1 | -
3-hydroxyacyl-[acyl-carrier-protein] dehydratase (n-C6:0) | (R)-3-Hydroxyhexanoyl-[acyl-carrier protein] → H2O + Trans-Hex-2-enoyl-[acyl-carrier protein] | cytosol | 4.2.1.59 | - | -
Enoyl-[acyl-carrier-protein] reductase (NADH) (n-C6:0) | H+ + NADH + Trans-Hex-2-enoyl-[acyl-carrier protein] → Hexanoyl-ACP (n-C6:0ACP) + NAD+ | cytosol | 2.3.1.- | WP_025003283.1 | -
3-oxoacyl-[acyl-carrier-protein] synthase (n-C8:0) | H+ + Hexanoyl-ACP (n-C6:0ACP) + Malonyl-[acyl-carrier protein] → 3-Oxooctanoyl-[acyl-carrier protein] + Acyl carrier protein + CO2 | cytosol | 2.3.1.86 | WP_025001858.1 | -
3-oxoacyl-[acyl-carrier-protein] reductase (n-C8:0) | 3-Oxooctanoyl-[acyl-carrier protein] + H+ + NADPH ⇌ (R)-3-Hydroxyoctanoyl-[acyl-carrier protein] + NADP+ | cytosol | 2.3.1.86 | WP_025001983.1 or WP_025002640.1 or WP_025002665.1 or WP_025003219.1 | -
3-hydroxyacyl-[acyl-carrier-protein] dehydratase (n-C8:0) | (R)-3-Hydroxyoctanoyl-[acyl-carrier protein] → H2O + Trans-Oct-2-enoyl-[acyl-carrier protein] | cytosol | 4.2.1.59 | - | -
Enoyl-[acyl-carrier-protein] reductase (NADH) (n-C8:0) | H+ + NADH + Trans-Oct-2-enoyl-[acyl-carrier protein] → NAD+ + Octanoyl-ACP (n-C8:0ACP) | cytosol | 2.3.1.- | WP_025003283.1 | -
3-oxoacyl-[acyl-carrier-protein] synthase (n-C10:0) | H+ + Malonyl-[acyl-carrier protein] + Octanoyl-ACP (n-C8:0ACP) → 3-Oxodecanoyl-[acyl-carrier protein] + Acyl carrier protein + CO2 | cytosol | 2.3.1.86 | WP_025001858.1 | -
3-oxoacyl-[acyl-carrier-protein] reductase (n-C10:0) | 3-Oxodecanoyl-[acyl-carrier protein] + H+ + NADPH ⇌ (R)-3-Hydroxydecanoyl-[acyl-carrier protein] + NADP+ | cytosol | 2.3.1.86 | WP_025001983.1 or WP_025002640.1 or WP_025002665.1 or WP_025003219.1 | -
3-hydroxyacyl-[acyl-carrier-protein] dehydratase (n-C10:0) | (R)-3-Hydroxydecanoyl-[acyl-carrier protein] → H2O + Trans-Dec-2-enoyl-[acyl-carrier protein] | cytosol | 4.2.1.59 | - | -
Enoyl-[acyl-carrier-protein] reductase (NADH) (n-C10:0) | H+ + NADH + Trans-Dec-2-enoyl-[acyl-carrier protein] → Decanoyl-ACP (n-C10:0ACP) + NAD+ | cytosol | 2.3.1.- | WP_025003283.1 | -
3-oxoacyl-[acyl-carrier-protein] synthase (n-C12:0) | Decanoyl-ACP (n-C10:0ACP) + H+ + Malonyl-[acyl-carrier protein] → 3-Oxododecanoyl-[acyl-carrier protein] + Acyl carrier protein + CO2 | cytosol | 2.3.1.86 | WP_025001858.1 | -
3-oxoacyl-[acyl-carrier-protein] reductase (n-C12:0) | 3-Oxododecanoyl-[acyl-carrier protein] + H+ + NADPH ⇌ (R)-3-Hydroxydodecanoyl-[acyl-carrier protein] + NADP+ | cytosol | 2.3.1.86 | WP_025001983.1 or WP_025002640.1 or WP_025002665.1 or WP_025003219.1 | -
3-hydroxyacyl-[acyl-carrier-protein] dehydratase (n-C12:0) | (R)-3-Hydroxydodecanoyl-[acyl-carrier protein] → H2O + Trans-Dodec-2-enoyl-[acyl-carrier protein] | cytosol | 4.2.1.59 | - | -
Enoyl-[acyl-carrier-protein] reductase (NADH) (n-C12:0) | H+ + NADH + Trans-Dodec-2-enoyl-[acyl-carrier protein] → Dodecanoyl-ACP (n-C12:0ACP) + NAD+ | cytosol | 2.3.1.- | WP_025003283.1 | -
3-oxoacyl-[acyl-carrier-protein] synthase (n-C14:0) | Dodecanoyl-ACP (n-C12:0ACP) + H+ + Malonyl-[acyl-carrier protein] → 3-Oxotetradecanoyl-[acyl-carrier protein] + Acyl carrier protein + CO2 | cytosol | 2.3.1.86 | WP_025001858.1 | -
3-oxoacyl-[acyl-carrier-protein] reductase (n-C14:0) | 3-Oxotetradecanoyl-[acyl-carrier protein] + H+ + NADPH ⇌ (R)-3-Hydroxytetradecanoyl-[acyl-carrier protein] + NADP+ | cytosol | 2.3.1.86 | WP_025001983.1 or WP_025002640.1 or WP_025002665.1 or WP_025003219.1 | -
3-hydroxyacyl-[acyl-carrier-protein] dehydratase (n-C14:0) | (R)-3-Hydroxytetradecanoyl-[acyl-carrier protein] → H2O + Trans-Tetradec-2-enoyl-[acyl-carrier protein] | cytosol | 4.2.1.59 | - | -
Enoyl-[acyl-carrier-protein] reductase (NADH) (n-C14:0) | H+ + NADH + Trans-Tetradec-2-enoyl-[acyl-carrier protein] → Myristoyl-ACP (n-C14:0ACP) + NAD+ | cytosol | 2.3.1.- | WP_025003283.1 | -
3-oxoacyl-[acyl-carrier-protein] synthase (n-C16:0) | H+ + Malonyl-[acyl-carrier protein] + Myristoyl-ACP (n-C14:0ACP) → 3-Oxohexadecanoyl-[acyl-carrier protein] + Acyl carrier protein + CO2 | cytosol | 2.3.1.86 | WP_025001858.1 | -
3-oxoacyl-[acyl-carrier-protein] reductase (n-C16:0) | 3-Oxohexadecanoyl-[acyl-carrier protein] + H+ + NADPH ⇌ R-3-hydroxypalmitoyl-[acyl-carrier protein] + NADP+ | cytosol | 2.3.1.86 | WP_025001983.1 or WP_025002640.1 or WP_025002665.1 or WP_025003219.1 | -
3-hydroxyacyl-[acyl-carrier-protein] dehydratase (n-C16:0) | R-3-hydroxypalmitoyl-[acyl-carrier protein] → H2O + Trans-Hexadec-2-enoyl-[acyl-carrier protein] | cytosol | 4.2.1.59 | - | -
Enoyl-[acyl-carrier-protein] reductase (NADH) (n-C16:0) | H+ + NADH + Trans-Hexadec-2-enoyl-[acyl-carrier protein] → NAD+ + Palmitoyl-ACP (n-C16:0ACP) | cytosol | 1.3.1.9 | WP_025003283.1 | -
3-oxoacyl-[acyl-carrier-protein] synthase (n-C18:0) | H+ + Malonyl-[acyl-carrier protein] + Palmitoyl-ACP (n-C16:0ACP) → 3-Oxooctadecanoyl-[acyl-carrier protein] + Acyl carrier protein + CO2 | cytosol | 2.3.1.41 | WP_025001858.1 | -
3-oxoacyl-[acyl-carrier-protein] reductase (n-C18:0) | 3-Oxooctadecanoyl-[acyl-carrier protein] + H+ + NADPH ⇌ (R)-3-Hydroxyoctadecanoyl-[acyl-carrier protein] + NADP+ | cytosol | 1.1.1.100 | WP_025001983.1 or WP_025002640.1 or WP_025002665.1 or WP_025003219.1 | -
3-hydroxyacyl-[acyl-carrier-protein] dehydratase (n-C18:0) | (R)-3-Hydroxyoctadecanoyl-[acyl-carrier protein] → H2O + Trans-octadec-2-enoyl-[acyl-carrier protein] | cytosol | 4.2.1.61 | - | -
Enoyl-[acyl-carrier-protein] reductase (NADH) (n-C18:0) | H+ + NADH + Trans-octadec-2-enoyl-[acyl-carrier protein] → NAD+ + Octadecanoyl-ACP (n-C18:0ACP) | cytosol | 1.3.1.9 | WP_025003283.1 | -
Enoyl-[acyl-carrier-protein] reductase (NADPH) (n-C18:0) | H+ + NADPH + Trans-octadec-2-enoyl-[acyl-carrier protein] → NADP+ + Octadecanoyl-ACP (n-C18:0ACP) | cytosol | 1.3.1.10 | WP_025003283.1 | -
Acyl-[acyl-carrier-protein] synthetase (n-C14:0) | Acyl carrier protein + ATP + Tetradecanoate (n-C14:0) → AMP + Myristoyl-ACP (n-C14:0ACP) + Diphosphate | cytosol | 6.2.1.20 | WP_025003388.1 | -
Acyl-[acyl-carrier-protein] synthetase  (n-C14:1) | Acyl carrier protein + ATP + Tetradecenoate (n-C14:1) → AMP + Diphosphate + Cis-tetradec-7-enoyl-[acyl-carrier protein] (n-C14:1) | cytosol | 6.2.1.20 | WP_025003388.1 | -
3-oxoacyl-[acyl-carrier-protein] synthase (n-C16:1) | H+ + Malonyl-[acyl-carrier protein] + Cis-tetradec-7-enoyl-[acyl-carrier protein] (n-C14:1) → 3-oxo-cis-palm-9-eoyl-[acyl-carrier protein] + Acyl carrier protein + CO2 | cytosol | 2.3.1.41 | WP_025001858.1 | -
3-oxoacyl-[acyl-carrier-protein] reductase (n-C16:1) | 3-oxo-cis-palm-9-eoyl-[acyl-carrier protein] + H+ + NADPH → (R)-3-hydroxy-cis-palm-9-eoyl-[acyl-carrier protein] + NADP+ | cytosol | 1.1.1.100 | WP_025001983.1 or WP_025002640.1 or WP_025002665.1 or WP_025003219.1 | -
3-hydroxyacyl-[acyl-carrier-protein] dehydratase (n-C16:1) | (R)-3-hydroxy-cis-palm-9-eoyl-[acyl-carrier protein] → H2O + Trans-3-cis-9-palmitoleoyl-[acyl-carrier protein] | cytosol | 4.2.1.61 | - | -
Enoyl-[acyl-carrier-protein] reductase (NADH) (n-C16:1) | H+ + NADH + Trans-3-cis-9-palmitoleoyl-[acyl-carrier protein] → Cis-hexadec-9-enoyl-[acyl-carrier protein] (n-C16:1) + NAD+ | cytosol | 1.3.1.9 | WP_025003283.1 | -
3-oxoacyl-[acyl-carrier-protein] synthase (n-C18:1) | H+ + Cis-hexadec-9-enoyl-[acyl-carrier protein] (n-C16:1) + Malonyl-[acyl-carrier protein] → 3-oxo-cis-vacc-11-enoyl-[acyl-carrier protein] + Acyl carrier protein + CO2 | cytosol | 2.3.1.179 | WP_025001858.1 | -
3-oxoacyl-[acyl-carrier-protein] reductase (n-C18:1) | 3-oxo-cis-vacc-11-enoyl-[acyl-carrier protein] + H+ + NADPH → (R)-3-hydroxy-cis-vacc-11-enoyl-[acyl-carrier protein] + NADP+ | cytosol | 1.1.1.100 | WP_025001983.1 or WP_025002640.1 or WP_025002665.1 or WP_025003219.1 | -
3-hydroxyacyl-[acyl-carrier-protein] dehydratase (n-C18:1) | (R)-3-hydroxy-cis-vacc-11-enoyl-[acyl-carrier protein] → H2O + Trans-3-cis-11-vacceoyl-[acyl-carrier protein] | cytosol | 4.2.1.61 | - | -
Enoyl-[acyl-carrier-protein] reductase (NADH) (n-C18:1) | H+ + NADH + Trans-3-cis-11-vacceoyl-[acyl-carrier protein] → NAD+ + Cis-octadec-11-enoyl-[acyl-carrier protein] (n-C18:1) | cytosol | 1.3.1.9 | WP_025003283.1 | -
Enoyl-[acyl-carrier-protein] reductase (NADPH) (n-C18:1) | H+ + NADPH + Trans-3-cis-11-vacceoyl-[acyl-carrier protein] → NADP+ + Cis-octadec-11-enoyl-[acyl-carrier protein] (n-C18:1) | cytosol | 1.3.1.10 | WP_025003283.1 | -
Acyl-[acyl-carrier-protein] synthetase  (n-C16:0) | Acyl carrier protein + ATP + Hexadecanoate (n-C16:0) → AMP + Palmitoyl-ACP (n-C16:0ACP) + Diphosphate | cytosol | 6.2.1.20 | WP_025003388.1 | -
Acyl-[acyl-carrier-protein] synthetase  (n-C16:1) | Acyl carrier protein + ATP + Hexadecenoate (n-C16:1) → AMP + Cis-hexadec-9-enoyl-[acyl-carrier protein] (n-C16:1) + Diphosphate | cytosol | - | WP_025003388.1 | -
Acyl-[acyl-carrier-protein] synthetase  (n-C18:1) | Acyl carrier protein + ATP + Octadecenoate (n-C18:1) → AMP + Cis-octadec-11-enoyl-[acyl-carrier protein] (n-C18:1) + Diphosphate | cytosol | - | WP_025003388.1 | -
Acyl-[acyl-carrier-protein] synthetase  (n-C18:0) | Acyl carrier protein + ATP + Octadecanoate (n-C18:0) → AMP + Octadecanoyl-ACP (n-C18:0ACP) + Diphosphate | cytosol | 6.2.1.20 | WP_025003388.1 | -
Acyl-[acyl-carrier-protein] synthetase  (n-C12:0) | Acyl carrier protein + ATP + Dodecanoate (n-C12:0) → AMP + Dodecanoyl-ACP (n-C12:0ACP) + Diphosphate | cytosol | 6.2.1. | WP_025003388.1 | -
Acyl-[acyl-carrier-protein] synthetase  (n-C10:0) | Acyl carrier protein + ATP + Decanoate (n-C10:0) → AMP + Decanoyl-ACP (n-C10:0ACP) + Diphosphate | cytosol | 6.2.1.20 | WP_025003388.1 | -
Acyl-[acyl-carrier-protein] synthetase  (n-C8:0) | Acyl carrier protein + ATP + Octanoate (n-C8:0) → AMP + Octanoyl-ACP (n-C8:0ACP) + Diphosphate | cytosol | 6.2.1. | WP_025003388.1 | -
Enoyl-[acyl-carrier-protein] reductase (NADPH) (n-C16:1) | H+ + NADPH + Trans-3-cis-9-palmitoleoyl-[acyl-carrier protein] → Cis-hexadec-9-enoyl-[acyl-carrier protein] (n-C16:1) + NADP+ | cytosol | 1.3.1.10 | WP_025003283.1 | -
Enoyl-[acyl-carrier-protein] reductase (NADPH) (n-C16:0) | H+ + NADPH + Trans-Hexadec-2-enoyl-[acyl-carrier protein] → NADP+ + Palmitoyl-ACP (n-C16:0ACP) | cytosol | 1.3.1.10 | WP_025003283.1 | -
Enoyl-[acyl-carrier-protein] reductase (NADPH) (n-C14:0) | H+ + NADPH + Trans-Tetradec-2-enoyl-[acyl-carrier protein] → Myristoyl-ACP (n-C14:0ACP) + NADP+ | cytosol | 2.3.1.86 | WP_025003283.1 | -
Enoyl-[acyl-carrier-protein] reductase (NADPH) (n-C12:0) | H+ + NADPH + Trans-Dodec-2-enoyl-[acyl-carrier protein] → Dodecanoyl-ACP (n-C12:0ACP) + NADP+ | cytosol | 2.3.1.86 | WP_025003283.1 | -
Enoyl-[acyl-carrier-protein] reductase (NADPH) (n-C10:0) | H+ + NADPH + Trans-Dec-2-enoyl-[acyl-carrier protein] → Decanoyl-ACP (n-C10:0ACP) + NADP+ | cytosol | 2.3.1.86 | WP_025003283.1 | -
Trans-2-decenoyl-ACP isomerase | Trans-Dec-2-enoyl-[acyl-carrier protein] ⇌ Cis-dec-3-enoyl-[acyl-carrier protein] (n-C10:1) | cytosol | - | - | -
3-oxoacyl-[acyl-carrier-protein] synthase (n-C12:1) | Cis-dec-3-enoyl-[acyl-carrier protein] (n-C10:1) + H+ + Malonyl-[acyl-carrier protein] → 3-oxo-cis-dodec-5-enoyl-[acyl-carrier protein] + Acyl carrier protein + CO2 | cytosol | 2.3.1.41 | WP_025001858.1 | -
3-oxoacyl-[acyl-carrier-protein] reductase (n-C12:1) | 3-oxo-cis-dodec-5-enoyl-[acyl-carrier protein] + H+ + NADPH → (R)-3-hydroxy-cis-dodec-5-enoyl-[acyl-carrier protein] + NADP+ | cytosol | 1.1.1.100 | WP_025001983.1 or WP_025002640.1 or WP_025002665.1 or WP_025003219.1 | -
3-hydroxyacyl-[acyl-carrier-protein] dehydratase (n-C12:1) | (R)-3-hydroxy-cis-dodec-5-enoyl-[acyl-carrier protein] → H2O + Trans-3-cis-5-dodecenoyl-[acyl-carrier protein] | cytosol | 4.2.1.61 | - | -
Enoyl-[acyl-carrier-protein] reductase (NADH) (n-C12:1) | H+ + NADH + Trans-3-cis-5-dodecenoyl-[acyl-carrier protein] → Cis-dodec-5-enoyl-[acyl-carrier protein] (n-C12:1) + NAD+ | cytosol | 1.3.1.9 | WP_025003283.1 | -
3-oxoacyl-[acyl-carrier-protein] synthase (n-C14:1) | Cis-dodec-5-enoyl-[acyl-carrier protein] (n-C12:1) + H+ + Malonyl-[acyl-carrier protein] → 3-oxo-cis-myristol-7-eoyl-[acyl-carrier protein] + Acyl carrier protein + CO2 | cytosol | 2.3.1.41 | WP_025001858.1 | -
3-oxoacyl-[acyl-carrier-protein] reductase (n-C14:1) | 3-oxo-cis-myristol-7-eoyl-[acyl-carrier protein] + H+ + NADPH → (R)-3-hydroxy-cis-myristol-7-eoyl-[acyl-carrier protein] + NADP+ | cytosol | 1.1.1.100 | WP_025001983.1 or WP_025002640.1 or WP_025002665.1 or WP_025003219.1 | -
3-hydroxyacyl-[acyl-carrier-protein] dehydratase (n-C14:1) | (R)-3-hydroxy-cis-myristol-7-eoyl-[acyl-carrier protein] → H2O + Trans-3-cis-7-myristoleoyl-[acyl-carrier protein] | cytosol | 4.2.1.61 | - | -
Enoyl-[acyl-carrier-protein] reductase (NADH) (n-C14:1) | H+ + NADH + Trans-3-cis-7-myristoleoyl-[acyl-carrier protein] → NAD+ + Cis-tetradec-7-enoyl-[acyl-carrier protein] (n-C14:1) | cytosol | 1.3.1.9 | WP_025003283.1 | -
Enoyl-[acyl-carrier-protein] reductase (NADPH) (n-C14:1) | H+ + NADPH + Trans-3-cis-7-myristoleoyl-[acyl-carrier protein] → NADP+ + Cis-tetradec-7-enoyl-[acyl-carrier protein] (n-C14:1) | cytosol | 1.3.1.10 | WP_025003283.1 | -
Enoyl-[acyl-carrier-protein] reductase (NADPH) (n-C12:1) | H+ + NADPH + Trans-3-cis-5-dodecenoyl-[acyl-carrier protein] → Cis-dodec-5-enoyl-[acyl-carrier protein] (n-C12:1) + NADP+ | cytosol | 1.3.1.10 | WP_025003283.1 | -
Enoyl-[acyl-carrier-protein] reductase (NADPH) (n-C8:0) | H+ + NADPH + Trans-Oct-2-enoyl-[acyl-carrier protein] → NADP+ + Octanoyl-ACP (n-C8:0ACP) | cytosol | 2.3.1.86 | WP_025003283.1 | -
Enoyl-[acyl-carrier-protein] reductase (NADPH) (n-C6:0) | H+ + NADPH + Trans-Hex-2-enoyl-[acyl-carrier protein] → Hexanoyl-ACP (n-C6:0ACP) + NADP+ | cytosol | 2.3.1.86 | WP_025003283.1 | -
Enoyl-[acyl-carrier-protein] reductase (NADPH) (n-C4:0) | But-2-enoyl-[acyl-carrier protein] + H+ + NADPH → Butyryl-ACP (n-C4:0ACP) + NADP+ | cytosol | 2.3.1.86 | WP_025003283.1 | -
D-alanine-D-alanine ligase (reversible) | 2 D-Alanine + ATP ⇌ ADP + D-Alanyl-D-alanine + H+ + Phosphate | cytosol | 6.3.2.4 | WP_025001895.1 | -
UDP-N-acetylmuramoyl-L-alanyl-D-glutamyl-meso-2,6-diaminopimeloyl-D-alanyl-D-alanine synthetase | D-Alanyl-D-alanine + ATP + UDP-N-acetylmuramoyl-L-alanyl-D-gamma-glutamyl-meso-2,6-diaminopimelate → ADP + H+ + Phosphate + UDP-N-acetylmuramoyl-L-alanyl-D-glutamyl-meso-2,6-diaminopimeloyl-D-alanyl-D-alanine | cytosol | 6.3.2.10 | WP_025002564.1 | -
Phospho-N-acetylmuramoyl-pentapeptide-transferase (meso-2,6-diaminopimelate) | Undecaprenyl phosphate + UDP-N-acetylmuramoyl-L-alanyl-D-glutamyl-meso-2,6-diaminopimeloyl-D-alanyl-D-alanine → Undecaprenyl-diphospho-N-acetylmuramoyl-L-alanyl-D-glutamyl-meso-2,6-diaminopimeloyl-D-alanyl-D-alanine + UMP | cytosol | 2.7.8.13 | - | -
UDP-N-acetylglucosamine-N-acetylmuramyl-(pentapeptide)pyrophosphoryl-undecaprenol N-acetylglucosamine transferase | UDP-N-acetyl-D-glucosamine + Undecaprenyl-diphospho-N-acetylmuramoyl-L-alanyl-D-glutamyl-meso-2,6-diaminopimeloyl-D-alanyl-D-alanine → H+ + Undecaprenyl-diphospho-N-acetylmuramoyl-(N-acetylglucosamine)-L-ala-D-glu-meso-2,6-diaminopimeloyl-D-ala-D-ala + UDP | cytosol | 2.4.1.227 | - | -
Ethanolamine ammonia-lyase | Ethanolamine → Acetaldehyde + Ammonium | cytosol | 4.3.1.7 | - | -
Fatty-acid-CoA ligase (decanoate transport via vectoral Co-A coupling) | ATP [cytosol] + CoA [cytosol] + Decanoate (n-C10:0) [periplasm] + H+ [periplasm] → AMP [cytosol] + Decanoyl-CoA (n-C10:0CoA) [cytosol] + H+ [cytosol] + Diphosphate [cytosol] | several | - | WP_025002334.1 or WP_025003388.1 | -
Fatty-acid-CoA thioesterase (decanoate) | Decanoyl-CoA (n-C10:0CoA) + H2O → CoA + Decanoate (n-C10:0) + H+ | cytosol | 3.1.2.2 | - | -
Fatty-acid-CoA ligase (dodecanoate transport via vectoral Co-A coupling) | ATP [cytosol] + CoA [cytosol] + Dodecanoate (n-C12:0) [periplasm] + H+ [periplasm] → AMP [cytosol] + Dodecanoyl-CoA (n-C12:0CoA) [cytosol] + H+ [cytosol] + Diphosphate [cytosol] | several | - | WP_025002334.1 or WP_025003388.1 | -
Fatty-acid-CoA ligase (tetradecanoate transport via vectoral Co-A coupling) | ATP [cytosol] + CoA [cytosol] + H+ [periplasm] + Tetradecanoate (n-C14:0) [periplasm] → AMP [cytosol] + H+ [cytosol] + Diphosphate [cytosol] + Tetradecanoyl-CoA (n-C14:0CoA) [cytosol] | several | - | WP_025002334.1 or WP_025003388.1 | -
Fatty-acid-CoA thioesterase (tetradecanoate) | H2O + Tetradecanoyl-CoA (n-C14:0CoA) → CoA + H+ + Tetradecanoate (n-C14:0) | cytosol | 3.1.2.2 | - | -
Fatty-acid-CoA ligase (tetradecenoate transport via vectoral Co-A coupling) | ATP [cytosol] + CoA [cytosol] + H+ [periplasm] + Tetradecenoate (n-C14:1) [periplasm] → AMP [cytosol] + H+ [cytosol] + Diphosphate [cytosol] + Tetradecenoyl-CoA (n-C14:1CoA) [cytosol] | several | - | WP_025002334.1 or WP_025003388.1 | -
Fatty-acid-CoA thioesterase (tetradecenoate) | H2O + Tetradecenoyl-CoA (n-C14:1CoA) → CoA + H+ + Tetradecenoate (n-C14:1) | cytosol | - | - | -
Fatty-acid-CoA ligase (hexadecanoate transport via vectoral Co-A coupling) | ATP [cytosol] + CoA [cytosol] + H+ [periplasm] + Hexadecanoate (n-C16:0) [periplasm] → AMP [cytosol] + H+ [cytosol] + Palmitoyl-CoA (n-C16:0CoA) [cytosol] + Diphosphate [cytosol] | several | - | WP_025002334.1 or WP_025003388.1 | -
Fatty-acid-CoA thioesterase (hexadecanoate) | H2O + Palmitoyl-CoA (n-C16:0CoA) → CoA + H+ + Hexadecanoate (n-C16:0) | cytosol | 3.1.2.22 | - | -
Fatty-acid-CoA ligase (hexadecenoate transport via vectoral Co-A coupling) | ATP [cytosol] + CoA [cytosol] + H+ [periplasm] + Hexadecenoate (n-C16:1) [periplasm] → AMP [cytosol] + H+ [cytosol] + Hexadecenoyl-CoA (n-C16:1CoA) [cytosol] + Diphosphate [cytosol] | several | - | WP_025002334.1 or WP_025003388.1 | -
Fatty-acid-CoA thioesterase (hexadecenoate) | H2O + Hexadecenoyl-CoA (n-C16:1CoA) → CoA + H+ + Hexadecenoate (n-C16:1) | cytosol | - | - | -
Fatty-acid-CoA ligase (octadecanoate transport via vectoral Co-A coupling) | ATP [cytosol] + CoA [cytosol] + H+ [periplasm] + Octadecanoate (n-C18:0) [periplasm] → AMP [cytosol] + H+ [cytosol] + Diphosphate [cytosol] + Stearoyl-CoA (n-C18:0CoA) [cytosol] | several | - | WP_025002334.1 or WP_025003388.1 | -
Fatty-acid-CoA ligase (octadecenoate transport via vectoral Co-A coupling) | ATP [cytosol] + CoA [cytosol] + H+ [periplasm] + Octadecenoate (n-C18:1) [periplasm] → AMP [cytosol] + H+ [cytosol] + Octadecenoyl-CoA (n-C18:1CoA) [cytosol] + Diphosphate [cytosol] | several | - | WP_025002334.1 or WP_025003388.1 | -
Fatty-acid-CoA ligase (hexanoate transport via vectoral Co-A coupling) | ATP [cytosol] + CoA [cytosol] + H+ [periplasm] + Hexanoate (n-C6:0) [periplasm] → AMP [cytosol] + H+ [cytosol] + Hexanoyl-CoA (n-C6:0CoA) [cytosol] + Diphosphate [cytosol] | several | - | WP_025002334.1 or WP_025003388.1 | -
Fatty-acid-CoA ligase (octanoate transport via vectoral Co-A coupling) | ATP [cytosol] + CoA [cytosol] + H+ [periplasm] + Octanoate (n-C8:0) [periplasm] → AMP [cytosol] + H+ [cytosol] + Octanoyl-CoA (n-C8:0CoA) [cytosol] + Diphosphate [cytosol] | several | - | WP_025002334.1 or WP_025003388.1 | -
Fatty-acid-CoA thioesterase (octanoate) | H2O + Octanoyl-CoA (n-C8:0CoA) → CoA + H+ + Octanoate (n-C8:0) | cytosol | - | - | -
Alpha-D-glucose cytidylyltransferase | CTP + D-Glucose 1-phosphate + H+ ⇌ Diphosphate + CDP-glucose | cytosol | 2.7.7.33 | - | -
CDP glucose 4 6 dehydratase | CDP-glucose → H2O + CDP-4-dehydro-6-deoxy-D-glucose | cytosol | 4.2.1.45 | - | -
CDP 4 dehydro 6 deoxyglucose reductase | H+ + NADH + CDP-4-dehydro-6-deoxy-D-glucose → H2O + NAD+ + CDP-4-dehydro-3-6-dideoxy-D-glucose | cytosol | - | - | -
CDP abequose synthase | H+ + NADH + CDP-4-dehydro-3-6-dideoxy-D-glucose → NAD+ + CDP-abequose | cytosol | - | - | -
Abequosyl transferase | CDP-abequose + Undecaprenyl diphosphate galactose-rhamnose-mannose → CDP + H+ + Undecaprenyl diphosphate galactose-rhamnose-mannose-abequose | cytosol | - | - | -
O-antigen Acetyl-Transferase | Acetyl-CoA + Undecaprenyl diphosphate galactose-rhamnose-mannose-abequose → CoA + Undecaprenyl diphosphate galactose-rhamnose-mannose-abequose-acetyl | cytosol | - | - | -
Glucose-1-phosphate thymidylyltransferase | DTTP + D-Glucose 1-phosphate + H+ → DTDPglucose + Diphosphate | cytosol | 2.7.7.24 | - | -
DTDPglucose 4,6-dehydratase | DTDPglucose → DTDP-4-dehydro-6-deoxy-D-glucose + H2O | cytosol | 4.2.1.46 | WP_025002411.1 | -
DTDP-4-dehydrorhamnose 3,5-epimerase | DTDP-4-dehydro-6-deoxy-D-glucose → DTDP-4-dehydro-6-deoxy-L-mannose | cytosol | 5.1.3.13 | WP_025002244.1 | -
DTDP-4-dehydrorhamnose reductase | DTDP-4-dehydro-6-deoxy-L-mannose + H+ + NADPH → DTDP-L-rhamnose + NADP+ | cytosol | 1.1.1.133 | - | -
Rhamnosyl transferase | DTDP-L-rhamnose + Undecaprenyl diphosphate galactose → DTDP + H+ + Undecaprenyl diphosphate galactose-rhamnose | cytosol | - | - | -
Mannosyl transferase | GDP-D-mannose + Undecaprenyl diphosphate galactose-rhamnose → GDP + H+ + Undecaprenyl diphosphate galactose-rhamnose-mannose | cytosol | - | - | -
UTP-glucose-1-phosphate uridylyltransferase (irreversible) | D-Glucose 1-phosphate + H+ + UTP → Diphosphate + UDPglucose | cytosol | 2.7.7.9 | - | -
Glutamine-fructose-6-phosphate transaminase | D-Fructose 6-phosphate + L-Glutamine → D-Glucosamine 6-phosphate + L-Glutamate | cytosol | 2.6.1.16 | WP_025003294.1 | -
Glutamate racemase | D-Glutamate ⇌ L-Glutamate | cytosol | 5.1.1.3 | WP_025001779.1 | -
Mannose-1-phosphate guanylyltransferase (GDP) | GDP + H+ + D-Mannose 1-phosphate → GDP-D-mannose + Phosphate | cytosol | 2.7.7.22 | WP_025003148.1 | -
UDP-N-acetylglucosamine diphosphorylase | N-Acetyl-D-glucosamine 1-phosphate + H+ + UTP → Diphosphate + UDP-N-acetyl-D-glucosamine | cytosol | 2.7.7.23 | - | -
UDP-N-acetylglucosamine 1-carboxyvinyltransferase | Phosphoenolpyruvate + UDP-N-acetyl-D-glucosamine → Phosphate + UDP-N-acetyl-3-O-(1-carboxyvinyl)-D-glucosamine | cytosol | 2.5.1.7 | - | -
UDP-N-acetylenolpyruvoylglucosamine reductase | H+ + NADPH + UDP-N-acetyl-3-O-(1-carboxyvinyl)-D-glucosamine → NADP+ + UDP-N-acetylmuramate | cytosol | 1.3.1.98 | WP_025003040.1 | -
UDP-N-acetylmuramoyl-L-alanine synthetase | L-Alanine + ATP + UDP-N-acetylmuramate → ADP + H+ + Phosphate + UDP-N-acetylmuramoyl-L-alanine | cytosol | 6.3.2.8 | WP_025002465.1 | -
UDP-N-acetylmuramoyl-L-alanyl-D-glutamate synthetase | ATP + D-Glutamate + UDP-N-acetylmuramoyl-L-alanine → ADP + H+ + Phosphate + UDP-N-acetylmuramoyl-L-alanyl-D-glutamate | cytosol | 6.3.2.9 | WP_025002467.1 | -
UDP-N-acetylmuramoyl-L-alanyl-D-glutamyl-meso-2,6-diaminopimelate synthetase | Meso-2,6-Diaminoheptanedioate + ATP + UDP-N-acetylmuramoyl-L-alanyl-D-glutamate → ADP + H+ + Phosphate + UDP-N-acetylmuramoyl-L-alanyl-D-gamma-glutamyl-meso-2,6-diaminopimelate | cytosol | 6.3.2.13 | - | -
Undecaprenyl-diphosphatase | H2O + Undecaprenyl diphosphate → H+ + Phosphate + Undecaprenyl phosphate | cytosol | - | WP_025002071.1 | -
Undecaprenol-phosphate galactosephosphotransferase | 2 H+ + Undecaprenyl phosphate + UDPgalactose → UMP + Undecaprenyl diphosphate galactose | cytosol | - | - | -
Undecaprenyl-diphosphatase (periplasm) | H2O + Undecaprenyl diphosphate → H+ + Phosphate + Undecaprenyl phosphate | extracellular space | - | WP_025002071.1 | -

Subsystem: Cell Envelope Biosynthesis